Thiamine metabolism in Saccharomyces cerevisiae S288C
Subsystem of The Consensus Genome-Scale Metabolic Model of Yeast (hongzhonglu/digital_cell_course), a genome-scale metabolic model of Saccharomyces cerevisiae S288C. It holds 11 reactions and 7 genes.

reaction | equation | compartment | EC | gene rule | PMID
thiamin diphosphatase | 2 H2O + TDP → H+ + 2 phosphate + thiamine | extracellular | 3.1.3.2 | PHO3 [YBR092C] | -
thiamin phosphatase | H2O + TMP → phosphate + thiamine | extracellular | 3.1.3.2 | PHO3 [YBR092C] | -
4-amino-5-hydroxymethyl-2-methylpyrimidine synthetase | 5'-phosphoribosyl-5-aminoimidazole → 4-amino-5-hydroxymethyl-2-methylpyrimidine + glycolaldehyde + H+ + phosphate | cytoplasm | - | THI5 [YFL058W] | -
hydroxymethylpyrimidine kinase (ATP) | 4-amino-5-hydroxymethyl-2-methylpyrimidine + ATP → 4-amino-2-methyl-5-phosphomethylpyrimidine + ADP + H+ | cytoplasm | 2.7.1.49, 2.7.4.7 | THI20 [YOL055C] or THI21 [YPL258C] or THI22 [YPR121W] | -
phosphomethylpyrimidine kinase | 4-amino-2-methyl-5-phosphomethylpyrimidine + ATP → 4-amino-2-methyl-5-diphosphomethylpyrimidine + ADP | cytoplasm | 2.7.1.49, 2.7.4.7 | THI20 [YOL055C] or THI21 [YPL258C] or THI22 [YPR121W] | 10383756
thiamine-phosphate diphosphorylase | 4-amino-2-methyl-5-diphosphomethylpyrimidine + 4-methyl-5-(2-phosphonooxyethyl)thiazole + H+ → diphosphate + TMP | cytoplasm | 2.5.1.3, 2.7.1.50 | THI6 [YPL214C] | -
thiamine-phosphate kinase | ATP + TMP → ADP + TDP | cytoplasm | - | - | -
thiaminase | H2O + thiamine → 4-amino-5-hydroxymethyl-2-methylpyrimidine + 5-(2-hydroxyethyl)-4-methylthiazole + H+ | cytoplasm | - | - | -
thiazole phosphate synthesis (ribose 5-phosphate) | H+ + L-cysteine + L-glycine + O-acetyl-L-homoserine + ribose-5-phosphate → 4-methyl-5-(2-phosphonooxyethyl)thiazole + acetate + ammonium + CO2 + gamma-aminobutyrate + 3 H2O + pyruvate | cytoplasm | - | - | -
thiazole phosphate synthesis (xylulose 5-phosphate) | D-xylulose 5-phosphate + H+ + L-cysteine + L-glycine + O-acetyl-L-homoserine → 4-methyl-5-(2-phosphonooxyethyl)thiazole + acetate + ammonium + CO2 + gamma-aminobutyrate + 3 H2O + pyruvate | cytoplasm | - | - | -
L-cysteine:sulfur-acceptor sulfurtransferase | (sulfur carrier)-H + L-cysteine ⇌ L-alanine + (sulfur carrier)-SH | mitochondrion | 2.8.1.7 | NFS1 [YCL017C] | -

Genes: THI20, THI21, THI22, PHO3, THI6, THI5, NFS1